One subsystem of Gut microbiome atlas model msp_1040c, a genome-scale metabolic model of Colibacter massiliensis (metagenomic species pangenome msp_1040c): 3 reactions.
The model file names no subsystems; reactions are grouped by the subsystem or pathway that their identifiers have in BiGG, VMH, KEGG or MetaCyc, so a group may be only a fragment of its pathway.

reaction | equation | compartment | EC | gene rule | PMID
Propanoyl-CoA:carbon-dioxide ligase (ADP-forming) | ATP + Propionyl-CoA + H2CO3 → ADP + Phosphate + H+ + D-methylmalonyl-CoA | cytosol | 6.4.1.3 | - | -
(S)-Methylmalonate semialdehyde:NAD+ oxidoreductase | H2O + NAD + 3-Oxo-2-methylpropanoate → NADH + 2 H+ + Methylmalonate | cytosol | 1.2.1.3 | - | -
3-Methylbutanoyl-CoA:(acceptor) 2,3-oxidoreductase | FADH2 + Dimethylacryloyl-CoA → FAD + Isovaleryl-CoA | cytosol | 1.3.99.3, 1.3.99.10 | - | -

Subsystem: Valine, leucine and isoleucine degradation